One subsystem of Lactobacillus_SEED_model (itsamit/BovineGut), a genome-scale metabolic model of an organism or community that the file does not name: 4 reactions and 4 genes.
The model file names no subsystems; reactions are grouped by the subsystem or pathway that their identifiers have in BiGG, VMH, KEGG or MetaCyc, so a group may be only a fragment of its pathway.

reaction | equation | compartment | EC | gene rule | PMID
Sedoheptulose 1,7-bisphosphate D-glyceraldehyde-3-phosphate-lyase | Sedoheptulose 1,7-bisphosphate <=> Glycerone-phosphate + D-Erythrose4-phosphate | cytosol_0 | 4.1.2.-, 4.1.2.13 | fig|6666666.1104740.peg.971 | -
D Fructose 6 phosphate D glyceraldehyde 3 phosphate glycolaldehyde transferase | D-fructose-6-phosphate + Glyceraldehyde3-phosphate <=> D-Xylulose5-phosphate + D-Erythrose4-phosphate | cytosol_0 | 2.2.1.1 | fig|6666666.1104740.peg.1201 | -
Sedoheptulose 1,7-bisphosphate 1-phosphohydrolase | H2O + Sedoheptulose 1,7-bisphosphate => Phosphate + Sedoheptulose7-phosphate | cytosol_0 | 3.1.3.11, 3.1.3.37 | fig|6666666.1104740.peg.2008 | -
D fructose 6 phosphate D erythrose 4 phosphate lyase adding phosphate acetyl phosphate forming | Phosphate + D-fructose-6-phosphate => H2O + Acetylphosphate + D-Erythrose4-phosphate | cytosol_0 | 4.1.2.22 | fig|6666666.1104740.peg.1553 | - Closed in the default model.

Genes: fig|6666666.1104740.peg.971, fig|6666666.1104740.peg.2008, fig|6666666.1104740.peg.1553, fig|6666666.1104740.peg.1201

Subsystem: Carbon fixation in photosynthetic organisms